AGORA2 Bacillus altitudinis S 1: Vitamin B12 metabolism
Organism: Bacillus altitudinis S 1
12 reactions and 6 genes.

- adenosyl-cobyric acid + 1-Aminopropan-2-ol <=> Adenosyl cobinamide + H2O in the cytosol. adenosylcobinamide amidohydrolase (EC 3.5.1.90), encoded by Bacillus_altitudinis_S_1__.RAST.CDS.3011.
- Adenosyl cobinamide + ATP => Adenosyl cobinamide phosphate + ADP + H+ in the cytosol. Adenosyl cobinamide kinase (EC 2.7.1.156), no gene assigned.
- Adenosyl cobinamide phosphate + GTP + H+ => Adenosine-GDP-cobinamide + Diphosphate in the cytosol. Adenosyl cobinamide phosphate guanyltransferase (EC 2.7.1.156), no gene assigned.
- Adenosine-GDP-cobinamide + N1-(alpha-D-ribosyl)-5,6-dimethylbenzimidazole => Adenosylcobalamin + GMP + H+ in the cytosol. Adenosylcobalamin 5-phosphate synthase (EC 3.1.3.73), no gene assigned.
- ATP + Cobinamide + H+ <=> Adenosyl cobinamide + triphosphate(5-) in the cytosol. Cobinamide adenyltransferase (EC 2.5.1.17), no gene assigned.
- 2 S-Adenosyl-L-methionine + Coproporphyrinogen III => 2 CO2 + 2 5-Deoxyadenosine + 2 L-methionine + Protoporphyrinogen IX in the cytosol. Oxygen Independent coproporphyrinogen-III oxidase (EC 1.3.99.22), encoded by Bacillus_altitudinis_S_1__.RAST.CDS.3449.
- ATP + Cob(I)yrinate a,c diamide + H+ => Adenosyl cobyrinate diamide + triphosphate(5-) in the cytosol. cob(I)yrinic acid a,c-diamide adenosyltransferase (EC 2.5.1.17), encoded by 1076692.3.3268_30.peg.
- N1-(5-Phospho-alpha-D-ribosyl)-5,6-dimethylbenzimidazole + H2O => phosphate + N1-(alpha-D-ribosyl)-5,6-dimethylbenzimidazole in the cytosol. alpha-ribazole 5-phosphate phosphatase (EC 3.1.3.-), no gene assigned.
- S-Adenosyl-L-methionine + Uroporphyrinogen III <=> S-Adenosyl-L-homocysteine + H+ + Precorrin 1 in the cytosol. S adenosyl L methionine uroporphyrinogen III C methyltransferase, encoded by Bacillus_altitudinis_S_1__.RAST.CDS.1002.
- S-Adenosyl-L-methionine + Precorrin 1 <=> S-Adenosyl-L-homocysteine + dihydrosirohydrochlorin in the cytosol. S adenosyl L methionine precorrin 1 C methyltransferase, encoded by Bacillus_altitudinis_S_1__.RAST.CDS.1002.
- dihydrosirohydrochlorin + NAD+ => H+ + NADH + sirohydrochlorin in the cytosol. sirohydrochlorin dehydrogenase (NAD) (EC 1.3.1.76, 2.1.1.107), encoded by 1076692.3.979_2.peg or 1076692.3.981_1.peg.
- Fe2+ + sirohydrochlorin => 3 H+ + Siroheme in the cytosol. sirohydrochlorin ferrochelatase (EC 2.1.1.107, 1.3.1.76, 4.99.1.4), no gene assigned.

Genes: Bacillus_altitudinis_S_1__.RAST.CDS.3011, Bacillus_altitudinis_S_1__.RAST.CDS.3449, 1076692.3.3268_30.peg, Bacillus_altitudinis_S_1__.RAST.CDS.1002, 1076692.3.979_2.peg, 1076692.3.981_1.peg